One subsystem of reduced_model_S14 (LewisLabUCSD/iCHO3K), a genome-scale metabolic model of an organism or community that the file does not name: 78 reactions and 116 genes.

1. glycerol kinase, EC 2.7.1.30
   atp c10h12n5o13p3 + glycerol => proton + adp c10h12n5o10p2 + glycerol 3-phosphate  (mitochondrion)
   Genes: Gk5

2. CDP-Diacylglycerol-Glycerol-3-Phosphate 3-Phosphatidyltransferase
   glycerol 3-phosphate + cytidine-5'-diphosphate-diacylglycerol => proton + cmp c9h12n3o8p + phosphatidyl glycerol phosphate  (mitochondrion)
   Genes: Pgs1

3. glycerol-3-phosphate acyltransferase
   glycerol 3-phosphate + rtotalcoa => coenzyme a + lysophosphatidic acid  (mitochondrion)
   Genes: Gpam or Gpat2

4. 1-acylglycerol-3-phosphate O-acyltransferase 1
   rtotal2coa + lysophosphatidic acid => coenzyme a + phosphatidate(2-)  (mitochondrion)
   Genes: Agpat5 or Gpat2 or Agpat4 or Abhd5 or Mboat2 or Gpat3 or Agpat2 or Agpat1 or Agpat5 or Agpat3 or Lclat1

5. phosphatidate cytidylyltransferase
   proton + ctp c9h12n3o14p3 + phosphatidate(2-) => diphosphate + cytidine-5'-diphosphate-diacylglycerol  (mitochondrion)
   Genes: Cds1 or Cds2

6. CDP-Diacylglycerol:Phosphatidylglycerol 3-Phosphatidyltransferase
   cytidine-5'-diphosphate-diacylglycerol + phosphatidylglycerol(1-) => proton + cmp c9h12n3o8p + cardiolipin  (mitochondrion)
   Genes: Crls1

7. Formate Dehydrogenase
   2 proton + 2 nicotinamide adenine dinucleotide phosphate - reduced + palmitoyl-coa (n-c16:0coa) => coenzyme a + 2 nicotinamide adenine dinucleotide phosphate + hexadecanol  (peroxisome)
   Genes: LOC100758702 or Far1

8. 1-Acyl-Glycerone-3-Phosphate:Long-Chain-Alcohol O-3-Phospho-2-Oxopropanyltransferase
   Dihydroxyacetone phosphate acyl ester + hexadecanol => hexadecanoate (n-c16:0) + o-alkylglycerone phosphate(2-)  (peroxisome)
   Genes: Agps

9. ATP:Glycerone Phosphotransferase
   atp c10h12n5o13p3 + dihydroxyacetone => proton + adp c10h12n5o10p2 + dihydroxyacetone phosphate  (extracellular space)
   Genes: Tkfc

10. phosphatidylethanolamine N-methyltransferase
   3 s-adenosyl-l-methionine + phosphatidylethanolamine => 3 proton + 3 s-adenosyl-l-homocysteine + phosphatidylcholine  (endoplasmic reticulum)
   Genes: Pemt

11. choline phosphatase
   h2o + phosphatidylcholine => proton + choline c5h14no + phosphatidate(2-)  (endoplasmic reticulum)
   Genes: Pld1 or Pld2 or Pld3 or Pld4

12. Phospholipase A2, extracellular
   h2o + phosphatidylcholine => proton + lysophosphatidylcholine + r total 2 position  (extracellular space)
   Genes: Pla2g5 or Pla2g12a or Pla2g2f or Pla2g2d or Pla2g10 or Pla2g2e or Pla2g4e or Pla2g2a or Pla2g3 or Pla2g4b

13. Phosphatidylserine decarboxylase
   proton + phosphatidylserine => co2 + phosphatidylethanolamine  (mitochondrion)
   Genes: Pisd

14. phosphatidylethanolamine N-methyltransferase
   3 s-adenosyl-l-methionine + phosphatidylethanolamine => 3 proton + 3 s-adenosyl-l-homocysteine + phosphatidylcholine  (mitochondrion)
   Genes: Pemt

15. Acylglycerol kinase
   atp c10h12n5o13p3 + Diacylglycerol => proton + adp c10h12n5o10p2 + phosphatidate(2-)  (mitochondrion)
   Genes: Agk

16. Beta-Galactosidase, Lysosomal
   h2o + ganglioside gm1 => d-galactose + n-acetyl-beta-d-galactosaminyl-(1->4)-[alpha-n-acetylneuraminosyl-(2->3)]-beta-d-galactosyl-beta-d-glucosyl-(1<->1)-ceramide anion  (lysosome)
   Genes: (Ctsa and Glb1 and Galns and Neu1 and Psap) or (Ctsa and Glb1 and Galns and Neu1 and Gm2a) or (Ctsa and Glb1 and Psap) or (Ctsa and Glb1 and Gm2a)

17. Hexosaminidase A, Lysosomal
   h2o + n-acetyl-beta-d-galactosaminyl-(1->4)-[alpha-n-acetylneuraminosyl-(2->3)]-beta-d-galactosyl-beta-d-glucosyl-(1<->1)-ceramide anion => n-acetyl-d-galactosamine + alpha-n-acetylneuraminosyl-(2->3)-beta-d-galactosyl-(1->4)-beta-d-glucosylceramide(1-); gm3  (lysosome)
   Genes: Hexa and (LOC100756951 or LOC100756663 or LOC100766960) and Gm2a

18. Beta-Galactosidase, Lysosomal
   h2o + gibberellin a1(1-) => d-galactose + gibberellin a2  (lysosome)
   Genes: (Ctsa and Glb1 and Galns and Neu1 and Psap) or (Ctsa and Glb1 and Galns and Neu1 and Gm2a) or (Ctsa and Glb1 and Psap) or (Ctsa and Glb1 and Gm2a)

19. Hexosaminidase A;Lysosomal Or Hexosaminidase B;Lysosomal
   h2o + gibberellin a2 => n-acetyl-d-galactosamine + galactosyl glucosyl ceramide  (lysosome)
   Genes: Hexa and (LOC100756951 or LOC100756663 or LOC100766960) and Gm2a

20. Diacylglycerol phosphate kinase
   atp c10h12n5o13p3 + Diacylglycerol => proton + adp c10h12n5o10p2 + phosphatidate(2-)  (cytosol)
   Genes: Agk

21. phosphatidate cytidylyltransferase
   proton + phosphatidate(2-) + ctp c9h12n3o14p3 => diphosphate + cytidine-5'-diphosphate-diacylglycerol  (cytosol)
   Genes: Cds1 or Cds2

22. phosphatidyl-CMP: glycerophosphate phosphatidyltransferase
   glycerol 3-phosphate + cytidine-5'-diphosphate-diacylglycerol => proton + cmp c9h12n3o8p + phosphatidyl glycerol phosphate  (cytosol)
   Genes: Pgs1

23. alkyl acylglycerol phosphoethanolamine transferase
   proton + 1-alkyl 2-acylglycerol + cdpethanolamine c11h19n4o11p2 <=> h2o + cmp c9h12n3o8p + 1-alkyl 2-acylglycerol 3-phosphoethanolamine  (cytosol)
   Genes: Cept1

24. phosphatidylinositol synthase (Homo sapiens)
   cytidine-5'-diphosphate-diacylglycerol + myo-inositol <=> proton + 1-phosphatidyl-1d-myo-inositol(1-) + cmp c9h12n3o8p  (cytosol)
   Genes: Cdipt

25. phosphatidylinositol 4-kinase
   atp c10h12n5o13p3 + 1-phosphatidyl-1d-myo-inositol(1-) => proton + adp c10h12n5o10p2 + 1-phosphatidyl-1d-myo-inositol 4-phosphate(3-)  (cytosol)
   Genes: Pi4kb or Pi4k2a or Pi4ka

26. phosphatidylinositol 4-phosphate 5-kinase
   atp c10h12n5o13p3 + 1-phosphatidyl-1d-myo-inositol 4-phosphate(3-) => proton + adp c10h12n5o10p2 + phosphatidylinositol 4,5-bisphosphate  (cytosol)
   Genes: LOC100750926 or Pip5k1a or Pip5k1c

27. phospholipase A2 (phosphatidylinositol)
   h2o + 1-phosphatidyl-1d-myo-inositol(1-) => proton + r total 2 position + lysophosphatidylinositol  (cytosol)
   Genes: Pla2g4a or Pla2g4c or Pla2g4d or Pla2g4e or Pla2g4f or Pla2g6 or Pnpla1 or Pla2g4b

28. alkyl glycerol phosphate acyltransferase
   proton + r total 2 position + o-alkylglycerone phosphate(2-) => h2o + 1-alkyl 2-acylglycerol 3-phosphate  (cytosol)
   Genes: Agpat1

29. alkyl glycerol phosphate hydrolase
   h2o + 1-alkyl 2-acylglycerol 3-phosphate => phosphate + 1-alkyl 2-acylglycerol  (cytosol)

30. CDPethanolamine:1-Alkyl-2-Acylglycerol Ethanolaminephosphotransferase
   1-alkyl 2-acylglycerol + cdpethanolamine c11h19n4o11p2 => cmp c9h12n3o8p + 1-alkyl 2-acylglycerol 3-phosphoethanolamine  (cytosol)
   Genes: Cept1 or Selenoi

31. alkyl acylglycerol phosphocholine transferase
   cdpcholine c14h25n4o11p2 + 1-alkyl 2-acylglycerol => proton + h2o + 1-alkyl 2-acylglycerol 3-phosphocholine + cmp c9h12n3o8p  (cytosol)
   Genes: Cept1

32. Phospholipase A2 - Alkyl Acyl Pchol
   h2o + 1-alkyl 2-acylglycerol 3-phosphocholine => proton + 1-alkyl 2-lysoglycerol 3-phosphocholine + r total 2 position  (cytosol)
   Genes: Pla2g4a or Pla2g4c or Pla2g4d or Pla2g4e or Pla2g4f or Pla2g6 or Pnpla1 or LOC100768312 or Pla2g4b or Pla2g6

33. Acyl Coenzyme A:1-Alkyl-Sn-Glycero-3-Phosphocholine O-Acyltransferase
   rtotalcoa c + 1-alkyl 2-lysoglycerol 3-phosphocholine => coenzyme a + 1-alkyl 2-acylglycerol 3-phosphocholine  (cytosol)
   Genes: Lpcat2 or Lpcat3 or LOC103161085 or Lpcat4

34. alkyl glycerol phosphocholine acetyl transferase
   acetyl-coa + 1-alkyl 2-lysoglycerol 3-phosphocholine => coenzyme a + 1-alkyl 2-acteylglycerol 3-phosphocholine  (cytosol)
   Genes: LOC100768815 or Lpcat2 or LOC103161085 or Lpcat3 or Lpcat4 or Lpgat1

35. Platelet-activating factor acetylhydrolase
   h2o + 1-alkyl 2-acteylglycerol 3-phosphocholine => proton + acetate + 1-alkyl 2-lysoglycerol 3-phosphocholine  (cytosol)
   Genes: Pafah2 or (LOC100774126 and Pafah1b3) or Pafah1b1 or LOC100774126 or Pafah1b3

36. Lysophosphatidylinositol acyltransferase
   rtotalcoa c + lysophosphatidylinositol => coenzyme a + 1-phosphatidyl-1d-myo-inositol(1-)  (cytosol)
   Genes: Mboat7

37. Phosphatidylglycerol phosphate phosphatase (cho)
   h2o + phosphatidyl glycerol phosphate => phosphate + phosphatidylglycerol(1-)  (cytosol)
   Genes: Ptpmt1

38. phospholipase A2 (phosphatidylglycerol)
   h2o + phosphatidylglycerol(1-) => proton + r total 2 position + 1 acyl phosphoglycerol  (cytosol)
   Genes: Pla2g2d or Pla2g10 or Pla2g2e or Pla2g2a

39. Lysophosphatidylglycerol acyltransferase
   rtotalcoa c + 1 acyl phosphoglycerol => coenzyme a + phosphatidylglycerol(1-)  (cytosol)
   Genes: Mboat1 or Lpgat1

40. Alpha-Galactosidase, Lysosomal
   h2o + trihexosyl ceramide => d-galactose + galactosyl glucosyl ceramide  (lysosome)
   Genes: Gla and Psap

41. 1- (Sn-Glycero-3-Phospho)-1D-Myo-Inositol Glycerophosphohydrolase
   h2o + sn-glycero-3-phospho-1-inositol => proton + glycerol 3-phosphate + myo-inositol  (cytosol)
   Genes: Gde1

42. glycerol-3-phosphate acyltransferase
   glycerol 3-phosphate + rtotalcoa c => coenzyme a + lysophosphatidic acid  (cytosol)
   Genes: Gpam or Gpat3 or Gpat4 or Gpat2

43. Sn-Glycero-3-Phospho-1-Inositol Inositolphosphohydrolase
   h2o + sn-glycero-3-phospho-1-inositol <=> proton + glycerol + 1d-myo-inositol 1-phosphate(2-)  (cytosol)
   Genes: Gdpd2

44. Ceramide phosphate Phosphatase
   h2o + ceramide 1-phosphate(2-) => phosphate + n-acylsphingosine  (cytosol)
   Genes: Plpp3 or Plpp1 or Plpp2 or Plpp5 or Plpp7

45. alkyl glycerol phosphate reductase
   proton + nicotinamide adenine dinucleotide phosphate - reduced + 1-alkyldihydroxyacetone phosphate => nicotinamide adenine dinucleotide phosphate + o-alkylglycerone phosphate(2-)  (cytosol)

46. Hydroxy alkyl chain synthasis
   2 proton + 2 nicotinamide adenine dinucleotide phosphate - reduced + rtotalcoa <=> coenzyme a + 2 nicotinamide adenine dinucleotide phosphate + hydroxy alkyl chain  (peroxisome)

47. alkylglycerone phosphate synthase
   Dihydroxyacetone phosphate acyl ester + hydroxy alkyl chain => proton + 1-alkyldihydroxyacetone phosphate + rtotal  (peroxisome)
   Genes: Agps

48. GapFill-R02056
   s-adenosyl-l-methionine + phosphatidylethanolamine <=> s-adenosyl-l-homocysteine + phosphatidyl-n-methylethanolamine  (cytosol)
   Genes: Pemt

49. RE0066, EC 2.1.1.103, 2.1.1.16, 2.1.1.71
   s-adenosyl-l-methionine + phosphatidyl-n-methylethanolamine => 2 proton + s-adenosyl-l-homocysteine + phosphatidyl-n-dimethylethanolamine  (cytosol)

50. S-Adenosyl-L-Methionine:Phosphatidyl-N-Dimethylethanolamine N-Methyltransferase, EC 2.1.1.16, 2.1.1.71
   s-adenosyl-l-methionine + phosphatidyl-n-dimethylethanolamine => s-adenosyl-l-homocysteine + phosphatidylcholine  (cytosol)
   Genes: Pemt

51. Phospholipase A2, cytosolic
   h2o + phosphatidylcholine => proton + lysophosphatidylcholine + r total 2 position  (cytosol)
   Genes: Pla2g6 or Pla2g3 or Pla2g4a or Pla2g12a or Pla2g5 or Pla2g2f or Pla2g4b or Pla2g4e or Pla2g4c or Pla2g4f or LOC100768312 or Pla2g2a or Pla2g2e or Pla2g4d

52. lysophospholipase
   h2o + lysophosphatidylcholine => proton + rtotal c + sn-glycero-3-phosphocholine  (cytosol)
   Genes: Pla2g4a or Lypla1 or LOC100759021

53. Glycerophosphodiester phosphodiesterase (Glycerophosphocholine), EC 3.1.4.2, 3.1.4.46
   h2o + sn-glycero-3-phosphocholine => proton + glycerol 3-phosphate + choline c5h14no  (cytosol)
   Genes: Gpcpd1

54. Phosphatidylserine synthase 1 cho
   l-serine + phosphatidylcholine <=> phosphatidylserine + choline c5h14no  (cytosol)
   Genes: Ptdss1

55. Choline kinase, EC 2.7.1.32
   atp c10h12n5o13p3 + choline c5h14no => proton + adp c10h12n5o10p2 + choline phosphate c5h13no4p  (cytosol)
   Genes: Chkb and Chka

56. choline phosphate cytididyltransferase, EC 2.7.7.15
   proton + ctp c9h12n3o14p3 + choline phosphate c5h13no4p => diphosphate + cdpcholine c14h25n4o11p2  (cytosol)
   Genes: Pcyt1a or Pcyt1b

57. choline phosphotransferase
   Diacylglycerol + cdpcholine c14h25n4o11p2 => proton + phosphatidylcholine + cmp c9h12n3o8p  (cytosol)
   Genes: Cept1 or Chpt1

58. Phosphatidylserine synthase 2 cho
   l-serine + phosphatidylethanolamine <=> phosphatidylserine + ethanolamine  (cytosol)
   Genes: LOC100763873 or Ptdss2 or Ptdss1

59. Ethanolamine kinase, EC 2.7.1.82
   atp c10h12n5o13p3 + ethanolamine => proton + adp c10h12n5o10p2 + ethanolamine phosphate c2h7no4p  (cytosol)
   Genes: Etnk2 or Etnk1 or (Chkb and Chka)

60. phosphoethanolamine cytidyltransferase, EC 2.7.7.14
   proton + ctp c9h12n3o14p3 + ethanolamine phosphate c2h7no4p => diphosphate + cdpethanolamine c11h19n4o11p2  (cytosol)
   Genes: Pcyt2

61. ethanolamine phosphotransferase, EC 2.7.8.1
   Diacylglycerol + cdpethanolamine c11h19n4o11p2 => proton + phosphatidylethanolamine + cmp c9h12n3o8p  (cytosol)
   Genes: Cept1 or Selenoi

62. Phospholipase D
   h2o + phosphatidylethanolamine => proton + phosphatidate(2-) + ethanolamine  (cytosol)
   Genes: Pld1 or Pld3 or Pld2 or Pld4

63. S-Adenosyl-L-Methionine:Phosphatidylethanolamine N-Methyltransferase
   s-adenosyl-l-methionine + phosphatidylethanolamine => 2 proton + s-adenosyl-l-homocysteine + pe-nme-ld-pool  (cytosol)
   Genes: Pemt

64. S-Adenosyl-L-Methionine:Phosphatidyl-N-Methylethanolamine N-Methyltransferase
   s-adenosyl-l-methionine + pe-nme-ld-pool => proton + s-adenosyl-l-homocysteine + phosphatidyl-n-dimethylethanolamine  (cytosol)
   Genes: Pemt

65. phospholipase A2 (phosphatidylethanolamine)
   h2o + phosphatidylethanolamine => proton + lysophosphatidylethanolamine + r total 2 position  (cytosol)
   Genes: Pla2g4d or Pla2g4f or Pla2g4b or Pla2g3 or Pla2g2f or LOC100761323 or Pla2g5 or Pla2g10 or Pla2g2d or Pla2g2e or Pla2g2a

66. Lysophospholipase
   h2o + lysophosphatidylethanolamine => proton + r total 2 position + sn-glycerol-3-pe  (cytosol)
   Genes: Lypla2 or Pnpla6 or Pla2g15 or Pla2g4a or Pnpla7 or Pnpla8 or Plb1 or Aspg or Clcf1

67. Sn-Glycero-3-Phosphoethanolamine Glycerophosphohydrolase
   h2o + sn-glycerol-3-pe => proton + glycerol 3-phosphate + ethanolamine  (cytosol)
   Genes: Gpcpd1

68. Lysophosphatidylethanolamine acyltransferase
   lysophosphatidylethanolamine + rtotalcoa c => coenzyme a + phosphatidylethanolamine  (cytosol)
   Genes: Lpcat2 or Lpcat3 or LOC103161085 or Lpcat4

69. BiGGRxn49
   proton + phosphatidylserine <=> co2 + phosphatidylethanolamine  (cytosol)
   Genes: Pisd

70. Sphinganine 1-phosphate aldolase
   ethanolamine phosphate c2h7no4p + hexadecanal c16h32o => sphinganine 1 phosphate c18h39no5p  (cytosol)
   Genes: Sgpl1

71. phospholipase A2 (phosphatidylserine)
   h2o + phosphatidylserine => proton + r total 2 position + lysophosphatidylserine  (cytosol)
   Genes: Ddhd1 or Pla1a

72. Lysophosphatidylserine acyltransferase
   rtotalcoa c + lysophosphatidylserine => coenzyme a + phosphatidylserine  (cytosol)
   Genes: Lpcat3 or Lpcat4 or Mboat1

73. Glycerophosphocholine Phosphodiesterase
   h2o + sn-glycero-3-phosphocholine => proton + choline c5h14no + glycerol 2-phosphate  (cytosol)
   Genes: Gpcpd1

74. Lysophosphatidylcholine acyltransferase
   rtotalcoa c + lysophosphatidylcholine => coenzyme a + phosphatidylcholine  (cytosol)
   Genes: LOC100768815 or Lpcat2 or LOC103161085 or Lpcat3 or Lpcat4

75. dilysocardiolipin acyltransferase
   proton + rtotalcoa c + 2,2'-dilysocardiolipin => coenzyme a + monolysocardiolipin  (cytosol)
   Genes: Lclat1

76. phospholipase A2 (monolysocardiolipin)
   h2o + monolysocardiolipin => 2 proton + r total 2 position + 2,2'-dilysocardiolipin  (cytosol)
   Genes: Pla2g4a or Pla2g4c or Pla2g4d or Pla2g4e or Pla2g4f or Pla2g6 or Pnpla1 or Pla2g4b

77. alkaline phosphatase, EC 3.1.3, 3.1.3.1, 3.1.3.2
   h2o + dihydroxyacetone phosphate => phosphate + glycerone, dihydroxyacetone  (cytosol)
   Genes: LOC100751774 or Alpl or LOC100751196 or LOC113833527 or LOC100750903

78. dihydroxyacetone kinase, EC 2.7.1.29
   atp c10h12n5o13p3 + glycerone, dihydroxyacetone => proton + adp c10h12n5o10p2 + dihydroxyacetone phosphate  (cytosol)
   Genes: Tkfc

Subsystem: GLYCEROPHOSPHOLIPID METABOLISM